Inorganic Ion Transport and Metabolism in Rhodovulum sulfidophilum AB26
Subsystem of EMBL GEMs Rhodovulum sulfidophilum AB26, a genome-scale metabolic model of Rhodovulum sulfidophilum AB26. It holds 41 reactions and 47 genes.
The model file names no subsystems; reactions are grouped by the subsystem or pathway that their identifiers have in BiGG, VMH, KEGG or MetaCyc, so a group may be only a fragment of its pathway.

- Arsenate + 2 Reduced glutathione → Arsenite + Oxidized glutathione + H2O in the cytosol. Arsenate reductase (EC 1.20.4.1), encoded by WP_075785587.1.
- Calcium [cytosol] + Sodium [periplasm] ⇌ Sodium [cytosol] + Calcium [periplasm]. Calcium / sodium antiporter (1:1), encoded by WP_075786219.1.
- H+ [cytosol] + 2 Chloride [periplasm] → 2 Chloride [cytosol] + H+ [periplasm]. Chloride transport out via proton antiport (2:1) (periplasm), encoded by WP_075785200.1.
- ATP [cytosol] + Co2+ [cytosol] + H2O [cytosol] → ADP [cytosol] + H+ [cytosol] + Phosphate [cytosol] + Co2+ [periplasm]. Cobalt (Co+2) ABC transporter (periplasm), encoded by WP_075786409.1 or WP_075786872.1.
- Co2+ [cytosol] + H+ [periplasm] → H+ [cytosol] + Co2+ [periplasm]. Cobalt (Co+2) transport out via proton antiport (periplasm), encoded by WP_075786645.1 or WP_081382025.1.
- 4 Cu+ + 4 H+ + O2 → 4 Cu2+ + 2 H2O in the periplasm. Cuprous Oxidase (Cu+1) (EC 1.16.3), encoded by WP_081382217.1.
- Cu2+ [periplasm] → Cu2+ [cytosol]. Copper transport in via permease (no H+), no gene assigned.
- ATP [cytosol] + Cu2+ [cytosol] + H2O [cytosol] → ADP [cytosol] + H+ [cytosol] + Phosphate [cytosol] + Cu2+ [periplasm]. Copper (Cu+2) ABC transporter (periplasm) (EC 3.6.3.4), encoded by WP_075786454.1 or WP_075786872.1.
- Reduced FMN + Methanesulfonate + O2 → Formaldehyde + FMN + H+ + H2O + Sulfite in the cytosol. FMNH2-dependent monooxygenase (methanesulfonate) (EC 1.14.14.5), no gene assigned.
- ATP [cytosol] + H2O [cytosol] + Hg2+ [cytosol] → ADP [cytosol] + H+ [cytosol] + Phosphate [cytosol] + Hg2+ [periplasm]. Mercury (Hg+2) ABC transporter (periplasm), encoded by WP_075786872.1.
- Hg2+ [cytosol] + H+ [periplasm] → H+ [cytosol] + Hg2+ [periplasm]. Mercury (Hg+2) transport out via proton antiport (periplasm), encoded by WP_075786645.1.
- ATP [cytosol] + H2O [cytosol] + Molybdate [periplasm] → ADP [cytosol] + H+ [cytosol] + Molybdate [cytosol] + Phosphate [cytosol]. Molybdate transport via ABC system (periplasm) (EC 3.6.3.29), encoded by (WP_075785554.1 and WP_075785555.1) or (WP_075785553.1 and WP_075785554.1 and WP_075785555.1) or (WP_075786176.1 and WP_075786177.1 and WP_075786178.1 and WP_081382139.1).
- Sodium [cytosol] + 2 H+ [periplasm] → 2 H+ [cytosol] + Sodium [periplasm]. Sodium proton antiporter (H:NA is 2) (periplasm), encoded by WP_075786172.1 or WP_075786835.1.
- Sodium [cytosol] + H+ [periplasm] → H+ [cytosol] + Sodium [periplasm]. Sodium transport out via proton antiport (cytoplasm to periplasm), encoded by WP_075785110.1 or WP_075786266.1.
- Ammonium [periplasm] ⇌ Ammonium [cytosol]. Ammonia reversible transport (periplasm), encoded by WP_075784303.1 (can also be spontaneous).
- H+ [periplasm] + Nitrite [periplasm] ⇌ H+ [cytosol] + Nitrite [cytosol]. Nitrite transport in via proton symport, reversible (periplasm), encoded by WP_075787158.1.
- O2 [periplasm] ⇌ O2 [cytosol]. O2 transport via diffusion (periplasm), spontaneous (no gene).
- ATP [cytosol] + H2O [cytosol] + Salmochelin-S4-Fe-III [periplasm] → ADP [cytosol] + H+ [cytosol] + Phosphate [cytosol] + Salmochelin-S4-Fe-III [cytosol]. Salmochelin S4 Fe III transport via ABC system periplasm, no gene assigned.
- Reduced FMN + 2 Salmochelin-S4-Fe-III → 2 Fe2+ + FMN + 2 H+ + 2 Salmochelin-S4 in the cytosol. Salmochelin S4 Fe III reduction Fe III unloading, no gene assigned.
- Fe2+ [cytosol] + H+ [periplasm] → H+ [cytosol] + Fe2+ [periplasm]. Iron (Fe+2) transport out via proton antiport (periplasm), encoded by WP_075786645.1.
- ATP [cytosol] + H2O [cytosol] + Fe2+ [periplasm] → ADP [cytosol] + Fe2+ [cytosol] + H+ [cytosol] + Phosphate [cytosol]. Iron (II) transport via ABC system (periplasm), encoded by WP_075784262.1 or WP_075787100.1.
- Fe2+ [periplasm] + H+ [periplasm] → Fe2+ [cytosol] + H+ [cytosol]. Iron (II) transport in via proton symport (periplasm), encoded by WP_075784414.1.
- 4 Fe2+ + 4 H+ + O2 → 4 Fe3+ + 2 H2O in the periplasm. Ferroxidase (EC 1.16.3.1), encoded by WP_081382217.1.
- ATP [cytosol] + H2O [cytosol] + Fe3+ [periplasm] → ADP [cytosol] + Fe3+ [cytosol] + H+ [cytosol] + Phosphate [cytosol]. Iron (III) transport via ABC system (periplasm to cytoplasm) (EC 3.6.3.30), encoded by WP_075784256.1 and WP_075785072.1 and WP_075787525.1.
- H+ [periplasm] + Salmochelin-S4 [periplasm] → H+ [cytosol] + Salmochelin-S4 [extracellular space]. Salmochelin S4 transport secretion periplasm, no gene assigned.
- H+ [periplasm] + Sulfate [periplasm] → H+ [cytosol] + Sulfate [cytosol]. Sulfate transport in via proton symport (periplasm to cytoplasm), encoded by WP_075785073.1.
- ATP [cytosol] + H2O [cytosol] + Sulfate [periplasm] → ADP [cytosol] + H+ [cytosol] + Phosphate [cytosol] + Sulfate [cytosol]. Sulfate transport via ABC system (periplasm) (EC 3.6.3.25), encoded by (WP_075785553.1 and WP_075785554.1 and WP_075785555.1) or (WP_075786176.1 and WP_075786177.1 and WP_075786178.1 and WP_081382139.1).
- ATP [cytosol] + H2O [cytosol] + Thiosulfate [periplasm] → ADP [cytosol] + H+ [cytosol] + Phosphate [cytosol] + Thiosulfate [cytosol]. Thiosulfate transport via ABC system (periplasm) (EC 3.6.3.25), encoded by WP_075786176.1 and WP_075786177.1 and WP_075786178.1 and WP_081382139.1.
- ATP [cytosol] + Cadmium [cytosol] + H2O [cytosol] → ADP [cytosol] + H+ [cytosol] + Phosphate [cytosol] + Cadmium [periplasm]. Cadmium (Cd+2) ABC transporter (periplasm) (EC 3.6.3.46), encoded by WP_075786872.1.
- Cadmium [periplasm] → Cadmium [cytosol]. Cadmium (+2) transport in via permease (no H+), no gene assigned.
- Cadmium [cytosol] + H+ [periplasm] → H+ [cytosol] + Cadmium [periplasm]. Cadmium (Cd+2) transport out via proton antiport (periplasm), encoded by WP_075786645.1 or WP_081382025.1.
- H+ [periplasm] + Potassium [periplasm] → H+ [cytosol] + Potassium [cytosol]. Potassium transport in via proton symport (periplasm), encoded by WP_075785812.1 or (WP_075785729.1 and WP_075785812.1) or (WP_075785812.1 and WP_081382059.1) or (WP_075785729.1 and WP_075785812.1 and WP_081382059.1).
- Potassium [cytosol] + H+ [periplasm] → H+ [cytosol] + Potassium [periplasm]. Potassium transport out via proton antiport (periplasm), encoded by WP_075784832.1 or WP_075785110.1 or WP_075787010.1.
- Mn2+ [cytosol] + H+ [periplasm] → H+ [cytosol] + Mn2+ [periplasm]. Manganese (Mn+2) transport out via proton antiport (periplasm), encoded by WP_075786645.1 or WP_081382025.1.
- ATP [cytosol] + H2O [cytosol] + Mn2+ [periplasm] → ADP [cytosol] + H+ [cytosol] + Mn2+ [cytosol] + Phosphate [cytosol]. Manganese Mn2 transport via ABC system periplasm (EC 3.6.3.35), encoded by WP_075787746.1 and WP_075787747.1 and WP_075787748.1 and WP_081382321.1.
- ATP [cytosol] + H2O [cytosol] + Nickel [cytosol] → ADP [cytosol] + H+ [cytosol] + Phosphate [cytosol] + Nickel [periplasm]. Nickle (Ni+2) ABC transporter (periplasm) (EC 3.6.3.24), encoded by WP_075786872.1.
- ATP [cytosol] + H2O [cytosol] + Nickel [periplasm] → ADP [cytosol] + H+ [cytosol] + Nickel [cytosol] + Phosphate [cytosol]. Nickel transport via ABC system (uptake, periplasm) (EC 3.6.3.24), encoded by WP_075787725.1 and WP_075787726.1 and WP_075787727.1 and WP_075787790.1 and WP_081382318.1.
- Nickel [cytosol] + H+ [periplasm] → H+ [cytosol] + Nickel [periplasm]. Nickle (Ni+2) transport out via proton antiport (periplasm), encoded by WP_075786645.1 or WP_081382025.1.
- ATP [cytosol] + H2O [cytosol] + Zinc [cytosol] → ADP [cytosol] + H+ [cytosol] + Phosphate [cytosol] + Zinc [periplasm]. Zinc (Zn+2) ABC transporter, efflux (periplasm) (EC 3.6.3.5), encoded by WP_075786872.1.
- ATP [cytosol] + H2O [cytosol] + Zinc [periplasm] → ADP [cytosol] + H+ [cytosol] + Phosphate [cytosol] + Zinc [cytosol]. Zinc (Zn+2) transport via ABC system (periplasm) (EC 3.6.3.5), encoded by (WP_075787195.1 and WP_075787691.1 and WP_075787749.1) or (WP_075787195.1 and WP_075787749.1 and WP_081382332.1).
- Zinc [cytosol] + H+ [periplasm] → H+ [cytosol] + Zinc [periplasm]. Zinc (Zn+2) transport out via proton antiport (periplasm), encoded by WP_075786645.1 or WP_081382025.1.